A KEGG organism pathway
Organism: Candidatus Tyloplasma litorale (Prokaryotes > Bacteria > Mycoplasmatota > Tyloplasma)
The steps and any description are KEGG's general ones. This genome's genes are matched to them by orthology.
Only part of this genome's gene assignments is listed here.

Reactions
- Glycine <=> L-Serine. 5,10-Methylenetetrahydrofolate + Glycine + H2O <=> Tetrahydrofolate + L-Serine (R00945, EC 2.1.2.1). Catalysed by glycine hydroxymethyltransferase: glyA (TYPL_4940).
- 5-Amino-6-(5'-phospho-D-ribitylamino)uracil <=> 5-Amino-6-(1-D-ribitylamino)uracil. 5-Amino-6-(5'-phospho-D-ribitylamino)uracil + H2O <=> 5-Amino-6-(1-D-ribitylamino)uracil + Orthophosphate (R07280, EC 3.1.3.104). Catalysed by 5-amino-6-(5-phospho-D-ribitylamino)uracil phosphatase: TYPL_2030.
- Riboflavin <=> FMN. ATP + Riboflavin <=> ADP + FMN (R00549, EC 2.7.1.26). Catalysed by riboflavin kinase / FMN adenylyltransferase: TYPL_3440.
- FMN <=> FAD. ATP + FMN <=> Diphosphate + FAD (R00161, EC 2.7.7.2). Catalysed by riboflavin kinase / FMN adenylyltransferase: TYPL_3440.
- D-Fructose 6-phosphate <=> D-Mannose 6-phosphate. D-Mannose 6-phosphate <=> D-Fructose 6-phosphate (R00772, EC 5.3.1.8). Catalysed by mannose-6-phosphate isomerase: pmi (TYPL_0930).
- D-Mannose 6-phosphate <=> D-Mannose 1-phosphate (R01818, EC 5.4.2.8). Catalysed by phosphomannomutase: TYPL_0940.
- Anthraniloyl-CoA <=> 2-Methylquinolin-4-ol. Anthraniloyl-CoA + 2 Malonyl-CoA <=> 2-Methylquinolin-4-ol + 3 CO2 + 3 CoA (R12049, EC 2.3.1.-). Catalysed by acyl carrier protein: TYPL_2230.
- L-Methionine <=> S-Adenosyl-L-methionine. Orthophosphate + Diphosphate + S-Adenosyl-L-methionine <=> ATP + L-Methionine + H2O (R00177, EC 2.5.1.6). Catalysed by S-adenosylmethionine synthetase: metK (TYPL_2330).
- Pyruvate <=> Phosphoenolpyruvate. ATP + Pyruvate <=> ADP + Phosphoenolpyruvate (R00200, EC 2.7.1.40). Catalysed by pyruvate kinase: TYPL_3590.
- 3-Phospho-D-glycerate <=> 3-Phospho-D-glyceroyl phosphate. ATP + 3-Phospho-D-glycerate <=> ADP + 3-Phospho-D-glyceroyl phosphate (R01512, EC 2.7.2.3). Catalysed by phosphoglycerate kinase: pgk (TYPL_3680).
- 2-Phospho-D-glycerate <=> Phosphoenolpyruvate. 2-Phospho-D-glycerate <=> Phosphoenolpyruvate + H2O (R00658, EC 4.2.1.11). Catalysed by enolase 1/2/3: eno (TYPL_3610).
- 2-Phospho-D-glycerate <=> 3-Phospho-D-glycerate (R01518, EC 5.4.2.12). Catalysed by 2,3-bisphosphoglycerate-independent phosphoglycerate mutase: gpmI (TYPL_3650).
- Phosphatidate <=> CDP-diacylglycerol. CTP + Phosphatidate <=> Diphosphate + CDP-diacylglycerol (R01799, EC 2.7.7.41). Catalysed by phosphatidate cytidylyltransferase: TYPL_3510.
- Phosphatidate <=> 1-Acyl-sn-glycerol 3-phosphate. Phosphatidate + CoA <=> 1-Acyl-sn-glycerol 3-phosphate + Acyl-CoA (R02241, EC 2.3.1.51). Catalysed by 1-acyl-sn-glycerol-3-phosphate acyltransferase: plsC (TYPL_3390).
- sn-Glycerol 3-phosphate <=> Glycerone phosphate. sn-Glycerol 3-phosphate + NAD+ <=> Glycerone phosphate + NADH + H+ (R00842, EC 1.1.1.94). Catalysed by glycerol-3-phosphate dehydrogenase (NAD(P)+): gpsA (TYPL_1270).
- sn-Glycerol 3-phosphate <=> Glycerone phosphate. sn-Glycerol 3-phosphate + NADP+ <=> Glycerone phosphate + NADPH + H+ (R00844, EC 1.1.1.94). Catalysed by glycerol-3-phosphate dehydrogenase (NAD(P)+): gpsA.
- sn-Glycerol 3-phosphate <=> 1-Acyl-sn-glycerol 3-phosphate. Acyl phosphate + sn-Glycerol 3-phosphate <=> 1-Acyl-sn-glycerol 3-phosphate + Orthophosphate (R12241, EC 2.3.1.275). Catalysed by acyl phosphate:glycerol-3-phosphate acyltransferase: plsY (TYPL_2680).
- D-Fructose 6-phosphate <=> D-Fructose 1,6-bisphosphate. ATP + D-Fructose 6-phosphate <=> ADP + D-Fructose 1,6-bisphosphate (R00756, EC 2.7.1.11). Catalysed by 6-phosphofructokinase 1: pfkA (TYPL_3600).
- D-Fructose 1,6-bisphosphate <=> Glycerone phosphate + D-Glyceraldehyde 3-phosphate (R01068, EC 4.1.2.13). Catalysed by fructose-bisphosphate aldolase, class II: fbaA (TYPL_0370).
- D-Glyceraldehyde 3-phosphate <=> Glycerone phosphate (R01015, EC 5.3.1.1). Catalysed by triosephosphate isomerase (TIM): tpiA (TYPL_3670).
- D-Glyceraldehyde 3-phosphate <=> 3-Phospho-D-glyceroyl phosphate. D-Glyceraldehyde 3-phosphate + Orthophosphate + NAD+ <=> 3-Phospho-D-glyceroyl phosphate + NADH + H+ (R01061, EC 1.2.1.12). Catalysed by glyceraldehyde 3-phosphate dehydrogenase (phosphorylating): TYPL_3720.
- D-Ribose 5-phosphate <=> 5-Phospho-alpha-D-ribose 1-diphosphate. ATP + D-Ribose 5-phosphate <=> AMP + 5-Phospho-alpha-D-ribose 1-diphosphate (R01049, EC 2.7.6.1). Catalysed by ribose-phosphate pyrophosphokinase: prs (TYPL_4990).
- alpha-D-Glucose 6-phosphate <=> beta-D-Glucose 6-phosphate (R02739, EC 5.3.1.9). Catalysed by glucose-6-phosphate isomerase: TYPL_4610.
- alpha-D-Glucose 6-phosphate <=> beta-D-Fructose 6-phosphate (R02740, EC 5.3.1.9). Catalysed by glucose-6-phosphate isomerase: TYPL_4610.
- alpha-D-Glucose 6-phosphate <=> D-Fructose 6-phosphate (R13199, EC 5.3.1.9). Catalysed by glucose-6-phosphate isomerase: TYPL_4610.
- D-Glucose 6-phosphate <=> D-Glucose. ATP + D-Glucose <=> ADP + D-Glucose 6-phosphate (R00299, EC 2.7.1.2). Catalysed by glucokinase: TYPL_3840.
- D-Glucose 6-phosphate <=> D-Fructose 6-phosphate (R00771, EC 5.3.1.9). Catalysed by glucose-6-phosphate isomerase: TYPL_4610.
- AMP <=> ADP. ATP + AMP <=> 2 ADP (R00127, EC 2.7.4.3). Catalysed by adenylate kinase: adk (TYPL_0980).
- Xanthosine 5'-phosphate <=> Xanthine. Xanthosine 5'-phosphate + Diphosphate <=> Xanthine + 5-Phospho-alpha-D-ribose 1-diphosphate (R02142, EC 2.4.2.8). Catalysed by hypoxanthine phosphoribosyltransferase: hpt (TYPL_0550).
- Xanthosine <=> Xanthine. Xanthosine + Orthophosphate <=> Xanthine + alpha-D-Ribose 1-phosphate (R02297, EC 2.4.2.1). Catalysed by purine-nucleoside phosphorylase: deoD (TYPL_0690).
- L-Asparagine <=> L-Aspartate. ATP + L-Aspartate + Ammonia <=> AMP + Diphosphate + L-Asparagine (R00483, EC 6.3.1.1). Catalysed by aspartate--ammonia ligase: TYPL_0580.
- (S)-Lactate <=> Pyruvate. (S)-Lactate + NAD+ <=> Pyruvate + NADH + H+ (R00703, EC 1.1.1.27). Catalysed by L-lactate dehydrogenase: ldh (TYPL_2370).
- beta-D-Glucose <=> beta-D-Glucose 6-phosphate. ATP + beta-D-Glucose <=> ADP + beta-D-Glucose 6-phosphate (R01600, EC 2.7.1.2). Catalysed by glucokinase: TYPL_3840.
- Apo-[acyl-carrier protein] <=> Acyl-carrier protein. CoA + Apo-[acyl-carrier protein] <=> Adenosine 3',5'-bisphosphate + Acyl-carrier protein (R01625, EC 2.7.8.7). Catalysed by holo-[acyl-carrier protein] synthase: TYPL_3400.
- alpha-D-Glucose <=> alpha-D-Glucose 6-phosphate. ATP + alpha-D-Glucose <=> ADP + alpha-D-Glucose 6-phosphate (R01786, EC 2.7.1.2). Catalysed by glucokinase: TYPL_3840.
- 1-(5'-Phosphoribosyl)-5-amino-4-(N-succinocarboxamide)-imidazole <=> 1-(5'-Phosphoribosyl)-5-amino-4-imidazolecarboxamide. 1-(5'-Phosphoribosyl)-5-amino-4-(N-succinocarboxamide)-imidazole <=> Fumarate + 1-(5'-Phosphoribosyl)-5-amino-4-imidazolecarboxamide (R04559, EC 4.3.2.2). Catalysed by adenylosuccinate lyase: purB (TYPL_3320).
- UDP-glucose <=> D-Glucose 1-phosphate. UTP + D-Glucose 1-phosphate <=> Diphosphate + UDP-glucose (R00289, EC 2.7.7.9). Catalysed by UTP--glucose-1-phosphate uridylyltransferase: galU (TYPL_3630).

Other genes on the map
- plsX (TYPL_1620): phosphate acyltransferase [K03621; EC 2.3.1.274]

Name of this pathway: Biosynthesis of secondary metabolites - Candidatus Tyloplasma litorale
KEGG pathway tll01110
Class: Pathway map
